One subsystem of Gut microbiome atlas model msp_0072, a genome-scale metabolic model of Roseburia inulinivorans (metagenomic species pangenome msp_0072): 11 reactions.
The model file names no subsystems; reactions are grouped by the subsystem or pathway that their identifiers have in BiGG, VMH, KEGG or MetaCyc, so a group may be only a fragment of its pathway.

reaction | equation | compartment | EC | gene rule | PMID
GTP 7,8-8,9-dihydrolase (pyrophosphate-forming) | 3 H2O + GTP -> PPi + Formate + H+ + 2,5-Diamino-6-(5'-phosphoribosylamino)-4-pyrimidineone | cytosol | 3.5.4.25 | - | -
2,5-Diamino-6-hydroxy-4-(5-phosphoribosylamino)-pyrimidine | H2O + H+ + 2,5-Diamino-6-(5'-phosphoribosylamino)-4-pyrimidineone -> NH3 + 5-Amino-6--5-phosphoribosylaminouracil | cytosol | 3.5.4.26 | - | -
5-amino-6-(5-phosphoribitylamino)uracil:NADP+ 1'-oxidoreductase | NADPH + H+ + 5-Amino-6--5-phosphoribosylaminouracil -> NADP + 5-Amino-6--5-phosphoribitylaminouracil | cytosol | 1.1.1.193 | - | -
pyrimidine phosphatase | H2O + 5-Amino-6--5-phosphoribitylaminouracil -> Phosphate + H+ + 4--1-D-Ribitylamino-5-aminouracil | cytosol | 3.1.3.- | - | -
6,7-Dimethyl-8-(1-D-ribityl)lumazine:6,7-dimethyl-8-(1-D-ribityl) | 4--1-D-Ribitylamino-5-aminouracil + 3-4-dihydroxy-2-butanone4-phosphate <-> 2 H2O + Phosphate + H+ + 6-7-Dimethyl-8--1-D-ribityllumazine | cytosol | 2.5.1.9 | - | -
6,7-Dimethyl-8-(1-D-ribityl)lumazine:6,7-dimethyl-8-(1-D-ribityl) | 2 6-7-Dimethyl-8--1-D-ribityllumazine -> Riboflavin + 4--1-D-Ribitylamino-5-aminouracil | cytosol | 2.5.1.9 | - | -
ATP:riboflavin 5'-phosphotransferase | ATP + Riboflavin -> ADP + FMN | cytosol | 2.7.1.26 | - | -
FAD nucleotidohydrolase | AMP + FMN -> H2O + FAD | cytosol | 3.6.1.9, 3.6.1.18 | - | -
ATP:FMN adenylyltransferase | ATP + FMN -> PPi + FAD | cytosol | 2.7.7.2 | - | -
Riboflavin-5-phosphate phosphohydrolase (acid optimum) | H2O + FMN -> Phosphate + H+ + Riboflavin | cytosol | 3.1.3.2 | - | -
3,4-Dihydroxy-2-butanone 4-phosphate synthase | D-Ribulose5-phosphate -> Formate + H+ + 3-4-dihydroxy-2-butanone4-phosphate | cytosol | 4.1.99.12 | - | -

Subsystem: Riboflavin metabolism